A KEGG organism pathway
Organism: Mycoplasma wenyonii (Prokaryotes > Bacteria > Mycoplasmatota > Mycoplasma)
Derived from the reference map by orthology, which does not show that the pathway is active here.

Reactions
  D-Mannose 6-phosphate <=> D-Mannose 1-phosphate (R01818, EC 5.4.2.8). Catalysed by phosphomannomutase: WEN_00225.
  alpha-D-Glucose 6-phosphate <=> D-Fructose 6-phosphate (R13199, EC 5.3.1.9). Catalysed by glucose-6-phosphate isomerase: WEN_00060.

The pathway described above: Biosynthesis of nucleotide sugars - Mycoplasma wenyonii
KEGG pathway mwe01250
Class: Pathway map
